AGORA2 Staphylococcus aureus subsp aureus PB32: Histidine metabolism
Organism: Staphylococcus aureus subsp aureus PB32
17 reactions and 16 genes.

- ATP + 5-Phospho-alpha-D-ribose 1-diphosphate → Diphosphate + 1-(5-Phosphoribosyl)-ATP in the cytosol. ATP phosphoribosyltransferase (EC 2.4.2.17), encoded by 1265302.3.2447_2.peg. MetaNetX MNXR68424.
- H2O + 1-(5-Phosphoribosyl)-ATP → H+ + Diphosphate + 1-(5-Phosphoribosyl)-AMP in the cytosol. phosphoribosyl-ATP pyrophosphatase (EC 3.6.1.31), encoded by 1265302.3.2455_5_4.peg. MetaNetX MNXR4426.
- H2O + 1-(5-Phosphoribosyl)-AMP → 1-(5-Phosphoribosyl)-5-[(5-phosphoribosylamino)methylideneamino]imidazole-4-carboxamide in the cytosol. phosphoribosyl-AMP cyclohydrolase (EC 3.5.4.19), encoded by 1265302.3.2455_5_4.peg. MetaNetX MNXR4424.
- 1-(5-Phosphoribosyl)-5-[(5-phosphoribosylamino)methylideneamino]imidazole-4-carboxamide ⇌ 5-[(5-phospho-1-deoxyribulos-1-ylamino)methylideneamino]-1-(5-phosphoribosyl)imidazole-4-carboxamide in the cytosol. 1-(5-phosphoribosyl)-5-[(5-phosphoribosylamino)methylideneamino)imidazole-4-carboxamide isomerase (EC 5.3.1.16), encoded by 1265302.3.2453_6.peg. MetaNetX MNXR4439.
- L-glutamine + 5-[(5-phospho-1-deoxyribulos-1-ylamino)methylideneamino]-1-(5-phosphoribosyl)imidazole-4-carboxamide → 5-Amino-1-(5-Phospho-D-ribosyl)imidazole-4-carboxamide + D-erythro-1-(Imidazol-4-yl)glycerol 3-phosphate + L-glutamate + H+ in the cytosol. Imidazole-glycerol-3-phosphate synthase (EC 2.4.2.-), encoded by 1265302.3.2452_7.peg. MetaNetX MNXR31741.
- D-erythro-1-(Imidazol-4-yl)glycerol 3-phosphate → H2O + 3-(Imidazol-4-yl)-2-oxopropyl phosphate in the cytosol. imidazoleglycerol-phosphate dehydratase (EC 4.2.1.19), encoded by 1265302.3.2451_8.peg. MetaNetX MNXR3090.
- 2-Oxoglutarate + L-Histidinol phosphate ⇌ L-glutamate + 3-(Imidazol-4-yl)-2-oxopropyl phosphate in the cytosol. Histidinol-phosphate aminotransferase (EC 2.6.1.9), encoded by D933_RS0113580 and D933_RS0108805. MetaNetX MNXR31722.
- H2O + L-Histidinol phosphate → L-Histidinol + phosphate in the cytosol. histidinol-phosphatase (EC 3.1.3.15), no gene assigned. MetaNetX MNXR2969.
- H2O + L-Histidinol + 2 NAD+ → 3 H+ + L-histidine + 2 NADH in the cytosol. histidinol dehydrogenase (EC 1.1.1.23), encoded by 1265302.3.2449_15.peg. MetaNetX MNXR2968.
- L-histidine → Ammonium + Urocanate in the cytosol. Histidase (EC 4.3.1.3), encoded by D933_RS0113355. MetaNetX MNXR83116.
- H2O + Urocanate → 4-Imidazolone-5-propanoate in the cytosol. Urocanase (EC 4.2.1.49), encoded by D933_RS0112225. KEGG R02914; MetaNetX MNXR105150.
- 4-Imidazolone-5-propanoate + H2O → N-Formimidoyl-L-glutamate + H+ in the cytosol. Imidazolonepropionase (EC 3.5.2.7), encoded by D933_RS0112230. Rhea 23663; KEGG R02288; MetaNetX MNXR100896.
- N-Formimidoyl-L-glutamate + H2O + H+ → Formamide + L-glutamate in the cytosol. formimidoylglutamase (EC 3.5.3.8), encoded by D933_RS0112215. MetaNetX MNXR33152.
- L-Histidinol + NAD+ ⇌ H+ + L-Histidinal + NADH in the cytosol. L-histidinol:NAD+ oxidoreductase, encoded by D933_RS0113575. MetaNetX MNXR58251.
- H2O + L-Histidinal + NAD+ → 2 H+ + L-histidine + NADH in the cytosol. L-histidinal:NAD+ oxidoreductase, encoded by D933_RS0113575. MetaNetX MNXR59227.
- H2O + imidazole-4-acetaldehyde + NAD+ → 2 H+ + imidazol-4-ylacetate + NADH in the cytosol. Imidazole Acetaldeyde Dehydrogenase (EC 1.2.1.3), encoded by D933_RS0100645 or D933_RS0101530. Rhea 31062; KEGG R04065; MetaNetX MNXR95745.
- H2O + Indole-3-acetamide → indole-3-acetate + Ammonium in the cytosol. iad[c] amidohydrolase (EC 3.5.1.4), encoded by D933_RS0114040. MetaNetX MNXR81679.

Genes: 1265302.3.2447_2.peg, D933_RS0112215, D933_RS0113355, 1265302.3.2449_15.peg, D933_RS0113575, D933_RS0113580, D933_RS0108805, 1265302.3.2452_7.peg, 1265302.3.2451_8.peg, D933_RS0100645, D933_RS0101530, D933_RS0114040, D933_RS0112230, 1265302.3.2455_5_4.peg, 1265302.3.2453_6.peg, D933_RS0112225